GCA_000018045.1 (dienerlab/2026_strain_course): Reactions with no subsystem (part 1 of 3)
Organism: an organism or community that the file does not name
351 reactions and 378 genes.

1. trehalose transport via PEP:Pyr PTS
   Phosphoenolpyruvate [cytosol] + TRHL [extracellular space] → Pyruvate [cytosol] + Trehalose 6-phosphate [cytosol]
   Genes: CP000822_1_2453 or CP000822_1_2972

2. pyruvate reversible transport via proton symport
   H+ [extracellular space] + Pyruvate [extracellular space] ⇌ H+ [cytosol] + Pyruvate [cytosol]
   Genes: CP000822_1_2117 or CP000822_1_2867 or CP000822_1_4147

3. L-ascorbate transport via PEP:Pyr PTS (periplasm)
   Phosphoenolpyruvate [cytosol] + L-Ascorbate [extracellular space] ⇌ Pyruvate [cytosol] + L-Ascorbate 6-phosphate [cytosol]
   Genes: CP000822_1_3031 or CP000822_1_3033

4. L-arginine:pyruvate aminotransferase, EC 2.6.1.84
   Pyruvate + L-Arginine ⇌ L-Alanine + 2-Oxo-5-guanidinopentanoate  (cytosol)
   KEGG R08197; MetaNetX MNXR96038

5. Alanine-Sodium symporter
   Na+ [extracellular space] + L-Alanine [extracellular space] ⇌ L-Alanine [cytosol] + Na+ [cytosol]
   Genes: CP000822_1_116 or CP000822_1_1244 or CP000822_1_2154 or CP000822_1_2300 or CP000822_1_2712 or CP000822_1_2813 or CP000822_1_3016 or CP000822_1_3019 or CP000822_1_3345 or CP000822_1_520
   MetaNetX MNXR95692

6. L-alanine transport in via proton symport
   H+ [extracellular space] + L-Alanine [extracellular space] ⇌ H+ [cytosol] + L-Alanine [cytosol]
   Genes: CP000822_1_116 or CP000822_1_1244 or CP000822_1_2154 or CP000822_1_2300 or CP000822_1_2712 or CP000822_1_2813 or CP000822_1_3016 or CP000822_1_3019 or CP000822_1_3345 or CP000822_1_520
   MetaNetX MNXR95704

7. Bacterial Gram-negative biomass reaction
   34.9229 H2O + 0.00338811 TPP + 0.00338811 Riboflavin + 0.00729445 Fe2+ + 0.00729445 fe3 + 40.1655 ATP + 0.00338811 NAD + 0.00338811 GSH + 0.00338811 NADP + 0.249808 L-Glutamate + 0.249808 L-Glutamine + 0.00338811 CoA + 0.136423 UTP + 0.00338811 FAD + 0.00338811 Pyridoxal phosphate + 0.145888 L-Methionine + 0.00338811 S-Adenosyl-L-methionine + 0.204842 L-Serine + 0.487625 L-Alanine + 0.00338811 Heme + 0.203372 GTP + 0.228824 L-Aspartate + 0.581552 Glycine + 0.325749 L-Lysine + 0.228824 L-Asparagine + 0.00729445 Sulfate + 0.280784 L-Arginine + 0.126318 CTP + 0.00338811 Putrescine + 0.0539585 L-Tryptophan + 0.175865 L-Phenylalanine + 0.130899 L-Tyrosine + 0.240815 L-Threonine + 0.0869331 L-Cysteine + 0.00338811 Tetrahydrofolate + 0.00338811 10-Formyltetrahydrofolate + 0.00338811 5-Methyltetrahydrofolate + 0.427671 L-Leucine + 0.0246833 dATP + 0.0899308 L-Histidine + 0.401691 L-Valine + 0.209839 L-Proline + 0.0254861 dCTP + 0.0254861 dGTP + 0.00338811 Spermidine + 0.0246833 TTP + 0.275788 L-Isoleucine + 0.00338811 Siroheme + 0.00338811 Calomide + 0.00729445 Cl- + 0.013799 Bactoprenyl diphosphate + 0.00729445 Co2+ + 0.00729445 Mn2+ + 0.00729445 Zn2+ + 0.00338811 ACP + 0.00729445 Ca2+ + 0.00729445 Cu2+ + 0.00729445 K+ + 0.00338811 Menaquinone 8 + 0.00338811 2-Demethylmenaquinone 8 + 0.00729445 Mg + 0.0104044 Phosphatidylglycerol dioctadecanoyl + 0.0104044 phosphatidylethanolamine dioctadecanoyl + 0.0104044 Diisoheptadecanoylphosphatidylethanolamine + 0.0104044 Dianteisoheptadecanoylphosphatidylethanolamine + 0.0104044 Diisoheptadecanoylphosphatidylglycerol + 0.0104044 Dianteisoheptadecanoylphosphatidylglycerol + 0.0104044 Stearoylcardiolipin (B. subtilis) + 0.0104044 Isoheptadecanoylcardiolipin (B. subtilis) + 0.0104044 Anteisoheptadecanoylcardiolipin (B. subtilis) + 0.013799 core oligosaccharide lipid A + 0.013799 Peptidoglycan polymer (n subunits) → 0.731928 PPi + 39.9927 Phosphate + 40 H+ + 40 ADP + 0.00338811 Dimethylbenzimidazole + 0.00338811 Cobinamide + 0.00338811 apo-ACP + 0.013799 Peptidoglycan polymer (n-1 subunits) + Biomass  (cytosol)

8. Teichoic acid (glucose substituted) export, EC 7.5.2.4
   Peptidoglycan polymer (n-1 subunits) + Prenol-45n teichoic acid-glucose substituted ⇌ H+ + Undecaprenylphosphate + glycerol teichoic acid (n=45), linked, glucose substituted  (cytosol)

9. UDP-4-deoxy-4-formamido-L-arabinose:undecaprenyl-phosphate 4-deoxy-4-formamido-L-arabinosyltransferase, EC 2.4.2.53
   H+ + Undecaprenylphosphate + UDP-L-Ara4FN ⇌ UDP + Undecaprenyl phosphate alpha-L-Ara4FN  (cytosol)

10. Peptidoglycan subunit synthesis
   Undecaprenyl-diphospho-N-acetylmuramoyl--N-acetylglucosamine-L-ala-D-glu-meso-2-6-diaminopimeloyl-D-ala-D-ala + Peptidoglycan polymer (n-1 subunits) ⇌ Bactoprenyl diphosphate + Peptidoglycan polymer (n subunits)  (cytosol)

11. L-Arginine pyruvate transaminase, EC 2.6.1.84
   Pyruvate + L-Arginine ⇌ L-Alanine + 2-Oxoarginine  (cytosol)
   KEGG R08197; MetaNetX MNXR96038

12. putrescine:pyruvate aminotransferase, EC 2.6.1.113
   Pyruvate + Putrescine ⇌ L-Alanine + 4-Aminobutanal  (cytosol)
   KEGG R08714; MetaNetX MNXR112228

13. ATP phosphohydrolase (polar-amino-acid-importing), EC 3.6.3.21
   H2O [cytosol] + ATP [cytosol] + L-Glutamate [extracellular space] → Phosphate [cytosol] + H+ [cytosol] + ADP [cytosol] + L-Glutamate [cytosol]
   Genes: CP000822_1_1404 or CP000822_1_1912 or CP000822_1_2067 or CP000822_1_2070 or CP000822_1_3891 or CP000822_1_398 or CP000822_1_868
   MetaNetX MNXR100299

14. GLUt2
   L-Glutamate [extracellular space] + H+ [extracellular space] ⇌ H+ [cytosol] + L-Glutamate [cytosol]
   Genes: CP000822_1_2002 or CP000822_1_3167 or CP000822_1_4126 or CP000822_1_896

15. Na+/glutamate symport
   L-Glutamate [extracellular space] + Na+ [extracellular space] ⇌ L-Glutamate [cytosol] + Na+ [cytosol]
   Genes: CP000822_1_2002 or CP000822_1_3167 or CP000822_1_4126 or CP000822_1_896

16. L-Lysine:2-oxoglutarate 6-aminotransferase, EC 2.6.1.36
   2-Oxoglutarate + L-Lysine ⇌ L-Glutamate + 2-Aminoadipate 6-semialdehyde  (cytosol)
   KEGG R00457; MetaNetX MNXR106540

17. D-Lysine:2-oxoglutarate aminotransferase, EC 2.6.1.21
   2-Oxoglutarate + D-Lysine ⇌ L-Glutamate + 2-Oxo-6-aminocaproate  (cytosol)

18. D-Glucose-ABC transport, EC 7.5.2.-
   H2O [cytosol] + ATP [cytosol] + D-Glucose [extracellular space] → Phosphate [cytosol] + H+ [cytosol] + D-Glucose [cytosol] + ADP [cytosol]
   Genes: CP000822_1_1862 or CP000822_1_2342 or CP000822_1_2999 or CP000822_1_3152 or CP000822_1_3157 or CP000822_1_3314 or CP000822_1_3321 or CP000822_1_4169 or CP000822_1_530 or CP000822_1_531 or CP000822_1_884
   MetaNetX MNXR100236

19. ABC-type manganese permease complex, EC 3.6.3.35, 3.A.1.15.-, 7.2.2.c
   H2O [cytosol] + ATP [cytosol] + Mn2+ [extracellular space] → Phosphate [cytosol] + H+ [cytosol] + ADP [cytosol] + Mn2+ [cytosol]
   Genes: CP000822_1_2970 or CP000822_1_3197 or CP000822_1_3409 or CP000822_1_3410 or CP000822_1_3411 or CP000822_1_3412 or CP000822_1_3688 or CP000822_1_520 or CP000822_1_789 or CP000822_1_790 or CP000822_1_791 or CP000822_1_792 or CP000822_1_968

20. manganese transport in via proton antiport, EC 2.A.55.-.-
   2 H+ [cytosol] + Mn2+ [extracellular space] ⇌ Mn2+ [cytosol] + 2 H+ [extracellular space]
   Genes: CP000822_1_3688 or CP000822_1_520 or CP000822_1_968

21. ATP phosphohydrolase (polar-amino-acid-importing), EC 3.6.3.21
   H2O [cytosol] + ATP [cytosol] + L-Aspartate [extracellular space] → Phosphate [cytosol] + H+ [cytosol] + ADP [cytosol] + L-Aspartate [cytosol]
   Genes: CP000822_1_1404 or CP000822_1_1912 or CP000822_1_2067 or CP000822_1_2070 or CP000822_1_3891 or CP000822_1_398 or CP000822_1_868
   MetaNetX MNXR96103

22. Aspartate-H+ symport
   L-Aspartate [extracellular space] + H+ [extracellular space] ⇌ H+ [cytosol] + L-Aspartate [cytosol]
   Genes: CP000822_1_1063 or CP000822_1_1870 or CP000822_1_2002 or CP000822_1_3079 or CP000822_1_3121 or CP000822_1_3167 or CP000822_1_4126 or CP000822_1_896

23. sulfate-transporting ATPase, EC 3.6.3.25
   H2O [cytosol] + ATP [cytosol] + Sulfate [extracellular space] → Phosphate [cytosol] + H+ [cytosol] + ADP [cytosol] + Sulfate [cytosol]
   Genes: CP000822_1_1479 or CP000822_1_1480 or CP000822_1_1481 or CP000822_1_2562 or CP000822_1_305 or CP000822_1_306 or CP000822_1_307
   MetaNetX MNXR104655

24. sulfate transport in via proton symport, EC 2.A.53.-.-
   Sulfate [extracellular space] + 2 H+ [extracellular space] ⇌ 2 H+ [cytosol] + Sulfate [cytosol]
   Genes: CP000822_1_1957 or CP000822_1_2103 or CP000822_1_318 or CP000822_1_3704

25. sulfate transport via sodium symport
   Sulfate [extracellular space] + 2 Na+ [extracellular space] ⇌ Sulfate [cytosol] + 2 Na+ [cytosol]
   Genes: CP000822_1_1957 or CP000822_1_2103 or CP000822_1_318 or CP000822_1_3704

26. Urea-ABC transport
   H2O [cytosol] + ATP [cytosol] + Urea [extracellular space] → Phosphate [cytosol] + H+ [cytosol] + ADP [cytosol] + Urea [cytosol]
   Genes: CP000822_1_1301 or CP000822_1_1302 or CP000822_1_1303

27. Urea transport via facilitate diffusion
   Urea [extracellular space] ⇌ Urea [cytosol]
   MetaNetX MNXR105156

28. ATP phosphohydrolase (glycerol-3-phosphate-importing), EC 3.6.3.20, 7.6.2.j
   H2O [cytosol] + ATP [cytosol] + Glycerol-3-phosphate [extracellular space] → Phosphate [cytosol] + H+ [cytosol] + ADP [cytosol] + Glycerol-3-phosphate [cytosol]
   Genes: CP000822_1_1599 or CP000822_1_1862 or CP000822_1_2342 or CP000822_1_3231 or CP000822_1_4045 or CP000822_1_4046 or CP000822_1_4047 or CP000822_1_4048
   MetaNetX MNXR100320

29. glycerol-3-phosphate transport in via proton symport
   Glycerol-3-phosphate [extracellular space] + H+ [extracellular space] ⇌ H+ [cytosol] + Glycerol-3-phosphate [cytosol]
   Genes: CP000822_1_1734 or CP000822_1_2339 or CP000822_1_450 or CP000822_1_6

30. choline transport via ABC system
   H2O [cytosol] + ATP [cytosol] + Choline [extracellular space] → Phosphate [cytosol] + H+ [cytosol] + Choline [cytosol] + ADP [cytosol]
   Genes: CP000822_1_1326 or CP000822_1_1327 or CP000822_1_3354 or CP000822_1_3355 or CP000822_1_3356 or CP000822_1_554

31. choline transport via proton symport (periplasm)
   Choline [extracellular space] + H+ [extracellular space] ⇌ H+ [cytosol] + Choline [cytosol]
   Genes: CP000822_1_2134
   MetaNetX MNXR96692

32. transport of choline [extraorganism-cytosol](secondary symport)
   H+ [extracellular space] + Choline [periplasm] ⇌ H+ [cytosol] + Choline [cytosol]
   Genes: CP000822_1_2134

33. D-galactose transport via ABC system
   H2O [cytosol] + ATP [cytosol] + Galactose [extracellular space] → Phosphate [cytosol] + H+ [cytosol] + ADP [cytosol] + Galactose [cytosol]
   Genes: CP000822_1_1862 or CP000822_1_2342 or CP000822_1_2999 or CP000822_1_3152 or CP000822_1_3157 or CP000822_1_3314 or CP000822_1_3321 or CP000822_1_4169 or CP000822_1_530 or CP000822_1_531 or CP000822_1_532 or CP000822_1_884
   MetaNetX MNXR100023

34. D-galactose transport in via proton symport
   Galactose [extracellular space] + H+ [extracellular space] ⇌ H+ [cytosol] + Galactose [cytosol]
   Genes: CP000822_1_200 or CP000822_1_24 or CP000822_1_3586
   MetaNetX MNXR100026

35. nonpolar-amino-acid-transporting ATPase, EC 3.6.3.22
   H2O [cytosol] + ATP [cytosol] + L-Proline [extracellular space] → Phosphate [cytosol] + H+ [cytosol] + ADP [cytosol] + L-Proline [cytosol]
   Genes: CP000822_1_1325 or CP000822_1_1326 or CP000822_1_1327 or CP000822_1_2437 or CP000822_1_3354 or CP000822_1_3355 or CP000822_1_3356 or CP000822_1_554
   MetaNetX MNXR103210

36. Na+/Proline-L symporter
   L-Proline [extracellular space] + Na+ [extracellular space] ⇌ L-Proline [cytosol] + Na+ [cytosol]
   Genes: CP000822_1_116 or CP000822_1_1244 or CP000822_1_1691 or CP000822_1_2134 or CP000822_1_2154 or CP000822_1_2204 or CP000822_1_2300 or CP000822_1_2712 or CP000822_1_3019 or CP000822_1_3127 or CP000822_1_3340 or CP000822_1_4121 or CP000822_1_520 or CP000822_1_712
   MetaNetX MNXR103197

37. L-proline transport in via proton symport
   L-Proline [extracellular space] + H+ [extracellular space] ⇌ H+ [cytosol] + L-Proline [cytosol]
   Genes: CP000822_1_116 or CP000822_1_1244 or CP000822_1_1691 or CP000822_1_2134 or CP000822_1_2154 or CP000822_1_2204 or CP000822_1_2300 or CP000822_1_2712 or CP000822_1_3019 or CP000822_1_3127 or CP000822_1_3340 or CP000822_1_4121 or CP000822_1_520 or CP000822_1_712
   MetaNetX MNXR103211

38. transport of l-proline [extraorganism-cytosol](secondary symport)
   H+ [extracellular space] + L-Proline [periplasm] ⇌ H+ [cytosol] + L-Proline [cytosol]
   Genes: CP000822_1_116 or CP000822_1_1244 or CP000822_1_1691 or CP000822_1_2134 or CP000822_1_2154 or CP000822_1_2204 or CP000822_1_2300 or CP000822_1_2712 or CP000822_1_3019 or CP000822_1_3127 or CP000822_1_3340 or CP000822_1_4121 or CP000822_1_520 or CP000822_1_712

39. D-xylose transport via ABC system
   H2O [cytosol] + ATP [cytosol] + Xylose [extracellular space] → Phosphate [cytosol] + H+ [cytosol] + ADP [cytosol] + Xylose [cytosol]
   Genes: CP000822_1_2342 or CP000822_1_2999 or CP000822_1_3152 or CP000822_1_3157 or CP000822_1_3314 or CP000822_1_3320 or CP000822_1_3321 or CP000822_1_4045 or CP000822_1_4168 or CP000822_1_4169 or CP000822_1_531 or CP000822_1_77 or CP000822_1_884

40. D-xylose transport in via proton symport
   Xylose [extracellular space] + H+ [extracellular space] ⇌ H+ [cytosol] + Xylose [cytosol]
   Genes: CP000822_1_2713 or CP000822_1_3586

41. nonpolar-amino-acid-transporting ATPase, EC 3.6.3.22
   H2O [cytosol] + ATP [cytosol] + L-Valine [extracellular space] → Phosphate [cytosol] + H+ [cytosol] + ADP [cytosol] + L-Valine [cytosol]
   Genes: CP000822_1_1404 or CP000822_1_1851 or CP000822_1_1912 or CP000822_1_2070 or CP000822_1_2441 or CP000822_1_2443 or CP000822_1_3891 or CP000822_1_398 or CP000822_1_4049 or CP000822_1_4050 or CP000822_1_4051 or CP000822_1_4052 or CP000822_1_4053 or CP000822_1_4055 or CP000822_1_868
   MetaNetX MNXR105187

42. L-valine transport in via sodium symport
   L-Valine [extracellular space] + Na+ [extracellular space] ⇌ L-Valine [cytosol] + Na+ [cytosol]
   Genes: CP000822_1_2154 or CP000822_1_2301 or CP000822_1_520
   MetaNetX MNXR105189

43. L-valine transport in via proton symport
   L-Valine [extracellular space] + H+ [extracellular space] ⇌ H+ [cytosol] + L-Valine [cytosol]
   Genes: CP000822_1_2154 or CP000822_1_2301 or CP000822_1_520

44. ATP phosphohydrolase (taurine-importing), EC 3.6.3.36, 3.A.1.17.-
   H2O [cytosol] + ATP [cytosol] + Taurine [extracellular space] → Phosphate [cytosol] + H+ [cytosol] + ADP [cytosol] + Taurine [cytosol]
   Genes: CP000822_1_1718 or CP000822_1_2334 or CP000822_1_2335 or CP000822_1_2336
   MetaNetX MNXR104732

45. Taurine transport via proton symport
   Taurine [extracellular space] + H+ [extracellular space] ⇌ H+ [cytosol] + Taurine [cytosol]
   Genes: CP000822_1_2204 or CP000822_1_2968 or CP000822_1_3127 or CP000822_1_4121 or CP000822_1_712

46. thiosulfate transport via ABC system, EC 3.6.3.25, 7.3.2.d
   H2O [cytosol] + ATP [cytosol] + H2S2O3 [extracellular space] → Phosphate [cytosol] + H+ [cytosol] + ADP [cytosol] + H2S2O3 [cytosol]
   Genes: CP000822_1_1479 or CP000822_1_1480 or CP000822_1_1481 or CP000822_1_2562 or CP000822_1_305 or CP000822_1_306 or CP000822_1_307
   MetaNetX MNXR104964

47. thiamine transport via ABC system, EC 7.6.2.p
   H2O [cytosol] + ATP [cytosol] + Thiamin [extracellular space] → Phosphate [cytosol] + H+ [cytosol] + ADP [cytosol] + Thiamin [cytosol]
   Genes: CP000822_1_2755 or CP000822_1_2756 or CP000822_1_2757
   MetaNetX MNXR104827

48. Glycine betaine transport via ABC system, EC 3.A.1.12.-
   H2O [cytosol] + ATP [cytosol] + BET [extracellular space] → Phosphate [cytosol] + H+ [cytosol] + ADP [cytosol] + BET [cytosol]
   Genes: CP000822_1_1328 or CP000822_1_2437 or CP000822_1_3354 or CP000822_1_554
   MetaNetX MNXR100314

49. Vitamin ABC transport
   H2O [cytosol] + ATP [cytosol] + Vitamin B12 [extracellular space] → Phosphate [cytosol] + H+ [cytosol] + ADP [cytosol] + Vitamin B12 [cytosol]
   Genes: CP000822_1_1441 or CP000822_1_1444 or CP000822_1_2667

50. ferrichrome transport via ABC system
   H2O [cytosol] + ATP [cytosol] + Ferrichrome [extracellular space] → Phosphate [cytosol] + H+ [cytosol] + ADP [cytosol] + Ferrichrome [cytosol]
   Genes: CP000822_1_2127 or CP000822_1_2673 or CP000822_1_2674 or CP000822_1_3195
   MetaNetX MNXR99535

51. Crotono-betaine ABC transport
   H2O [cytosol] + ATP [cytosol] + crotonobetaine [extracellular space] → Phosphate [cytosol] + H+ [cytosol] + ADP [cytosol] + crotonobetaine [cytosol]
   Genes: CP000822_1_2785

52. cronobetaine outward transport (H+ antiport)
   crotonobetaine [extracellular space] + H+ [extracellular space] ⇌ H+ [cytosol] + crotonobetaine [cytosol]
   Genes: CP000822_1_2785

53. ATP phosphohydrolase (ferric-ion-transporting), EC 3.6.3.30, 7.2.2.e
   H2O [cytosol] + ATP [cytosol] + fe3 [extracellular space] → Phosphate [cytosol] + H+ [cytosol] + fe3 [cytosol] + ADP [cytosol]
   Genes: CP000822_1_1363 or CP000822_1_1599 or CP000822_1_2011 or CP000822_1_2192 or CP000822_1_2193 or CP000822_1_2208 or CP000822_1_2674 or CP000822_1_3061 or CP000822_1_3134 or CP000822_1_3135 or CP000822_1_3192 or CP000822_1_3193 or CP000822_1_3194 or CP000822_1_3195 or CP000822_1_3231 or CP000822_1_3396 or CP000822_1_3404 or CP000822_1_4065 or CP000822_1_425 or CP000822_1_426 or CP000822_1_427
   MetaNetX MNXR99525

54. Uracil permease, EC 2.A.40.-.-
   H+ [extracellular space] + Uracil [extracellular space] ⇌ H+ [cytosol] + Uracil [cytosol]
   Genes: CP000822_1_243
   MetaNetX MNXR105148

55. transport of uracil [extraorganism-cytosol](secondary symport)
   H+ [extracellular space] + Uracil [periplasm] ⇌ H+ [cytosol] + Uracil [cytosol]
   Genes: CP000822_1_243

56. Transport of cytidine, extracellular
   H+ [extracellular space] + Cytidine [extracellular space] ⇌ H+ [cytosol] + Cytidine [cytosol]
   Genes: CP000822_1_326 or CP000822_1_3606
   MetaNetX MNXR97044

57. cytidine transport in via sodium symport
   Cytidine [extracellular space] + Na+ [extracellular space] ⇌ Cytidine [cytosol] + Na+ [cytosol]
   Genes: CP000822_1_326 or CP000822_1_3606

58. Transport of thymidine, extracellular
   H+ [extracellular space] + Thymidine [extracellular space] ⇌ H+ [cytosol] + Thymidine [cytosol]
   Genes: CP000822_1_326 or CP000822_1_3606
   MetaNetX MNXR104818

59. thymidine transport in via sodium symport
   Thymidine [extracellular space] + Na+ [extracellular space] ⇌ Thymidine [cytosol] + Na+ [cytosol]
   Genes: CP000822_1_326 or CP000822_1_3606

60. transport of thymidine [extraorganism-cytosol](secondary symport)
   H+ [extracellular space] + Thymidine [periplasm] ⇌ H+ [cytosol] + Thymidine [cytosol]
   Genes: CP000822_1_326 or CP000822_1_3606

61. Xanthine ion-coupled transport, EC 2.A.40.-.-
   H+ [extracellular space] + XAN [extracellular space] ⇌ H+ [cytosol] + XAN [cytosol]
   MetaNetX MNXR105227

62. transport of xanthine [extraorganism-cytosol](secondary symport)
   H+ [extracellular space] + XAN [periplasm] ⇌ H+ [cytosol] + XAN [cytosol]

63. Guanosine ion-coupled transport
   H+ [extracellular space] + Guanosine [extracellular space] ⇌ H+ [cytosol] + Guanosine [cytosol]
   Genes: CP000822_1_1394 or CP000822_1_3183 or CP000822_1_326 or CP000822_1_3606 or CP000822_1_50

64. transport of guanosine [extraorganism-cytosol](secondary symport)
   H+ [extracellular space] + Guanosine [periplasm] ⇌ H+ [cytosol] + Guanosine [cytosol]
   Genes: CP000822_1_1394 or CP000822_1_3183 or CP000822_1_326 or CP000822_1_3606 or CP000822_1_50

65. Na+/malate symporter
   L-Malate [extracellular space] + 2 Na+ [extracellular space] ⇌ L-Malate [cytosol] + 2 Na+ [cytosol]
   Genes: CP000822_1_1333 or CP000822_1_2002 or CP000822_1_2796 or CP000822_1_2859 or CP000822_1_2860 or CP000822_1_2968 or CP000822_1_3079 or CP000822_1_3121 or CP000822_1_3167 or CP000822_1_4126 or CP000822_1_896

66. Maltose permease MAL31, EC 2.A.56.-.-
   2 H+ [extracellular space] + L-Malate [extracellular space] ⇌ 2 H+ [cytosol] + L-Malate [cytosol]
   Genes: CP000822_1_1333 or CP000822_1_2002 or CP000822_1_2796 or CP000822_1_2859 or CP000822_1_2860 or CP000822_1_2968 or CP000822_1_3079 or CP000822_1_3121 or CP000822_1_3167 or CP000822_1_4126 or CP000822_1_896

67. transport of malate [extraorganism-cytosol](secondary symport) TDT family
   H+ [extracellular space] + L-Malate [periplasm] ⇌ H+ [cytosol] + L-Malate [cytosol]
   Genes: CP000822_1_1333 or CP000822_1_2002 or CP000822_1_2796 or CP000822_1_2859 or CP000822_1_2860 or CP000822_1_2968 or CP000822_1_3079 or CP000822_1_3121 or CP000822_1_3167 or CP000822_1_4126 or CP000822_1_896

68. succinyl-CoA:malate CoA-transferase, EC 2.8.3.22
   L-Malate + Succinyl-CoA ⇌ Succinate + Malyl-CoA  (cytosol)
   KEGG R00406; MetaNetX MNXR106517

69. Transport of succinate, extracellular, EC 2.A.56.-.-
   2 H+ [extracellular space] + Succinate [extracellular space] ⇌ 2 H+ [cytosol] + Succinate [cytosol]
   Genes: CP000822_1_1063 or CP000822_1_1333 or CP000822_1_1957 or CP000822_1_2002 or CP000822_1_2809 or CP000822_1_2859 or CP000822_1_2860 or CP000822_1_29 or CP000822_1_2968 or CP000822_1_3079 or CP000822_1_3121 or CP000822_1_3167 or CP000822_1_4126 or CP000822_1_896

70. succinate transport out via proton antiport (periplasm)
   Succinate [cytosol] + H+ [extracellular space] → H+ [cytosol] + Succinate [extracellular space]
   Genes: CP000822_1_1063 or CP000822_1_1333 or CP000822_1_1957 or CP000822_1_2002 or CP000822_1_2809 or CP000822_1_2859 or CP000822_1_2860 or CP000822_1_29 or CP000822_1_2968 or CP000822_1_3079 or CP000822_1_3121 or CP000822_1_3167 or CP000822_1_4126 or CP000822_1_896

71. Succinate transport via ABC system
   H2O [cytosol] + ATP [cytosol] + Succinate [extracellular space] → Phosphate [cytosol] + H+ [cytosol] + ADP [cytosol] + Succinate [cytosol]
   Genes: CP000822_1_2011 or CP000822_1_3061

72. Succinyl-CoA:3-oxoadipate CoA-transferase, EC 2.8.3.6
   Succinyl-CoA + 3-Oxoadipate ⇌ Succinate + 3-Oxoadipyl-CoA  (cytosol)
   KEGG R02990; MetaNetX MNXR94940

73. Succinyl-CoA:oxalate CoA-transferase, EC 2.8.3.2
   H+ + Oxalate + Succinyl-CoA ⇌ Succinate + Oxalyl-CoA  (cytosol)
   KEGG R01559; MetaNetX MNXR107052

74. (3S)-3-carboxy-3-hydroxypropanoyl-CoA glyoxylate-lyase (acetyl-CoA-forming), EC 4.1.3.24
   Malyl-CoA ⇌ Glyoxalate + Acetyl-CoA  (cytosol)
   KEGG R00473; MetaNetX MNXR106546

75. phosphate Na+ symporter
   Phosphate [extracellular space] + 2 Na+ [extracellular space] ⇌ Phosphate [cytosol] + 2 Na+ [cytosol]
   Genes: CP000822_1_1734 or CP000822_1_3247 or CP000822_1_4103 or CP000822_1_5

76. Transport of citrate, extracellular, EC 2.A.1.6.-
   3 H+ [extracellular space] + Citrate [extracellular space] ⇌ 3 H+ [cytosol] + Citrate [cytosol]
   Genes: CP000822_1_161 or CP000822_1_3127 or CP000822_1_3334

77. transport of citrate [extraorganism-cytosol](secondary symport)
   H+ [extracellular space] + Citrate [periplasm] ⇌ H+ [cytosol] + Citrate [cytosol]
   Genes: CP000822_1_161 or CP000822_1_3127 or CP000822_1_3334

78. D-glucose transport via PEP:Pyr PTS
   Phosphoenolpyruvate [cytosol] + D-Glucose [extracellular space] → Pyruvate [cytosol] + D-glucose-6-phosphate [cytosol]
   Genes: CP000822_1_1355 or CP000822_1_1466 or CP000822_1_1622 or CP000822_1_2053 or CP000822_1_314 or CP000822_1_3773 or CP000822_1_970 or CP000822_1_971 or CP000822_1_972

79. PHEt6, EC 2.A.3.1.-
   H+ [extracellular space] + L-Phenylalanine [extracellular space] ⇌ H+ [cytosol] + L-Phenylalanine [cytosol]
   Genes: CP000822_1_116 or CP000822_1_1244 or CP000822_1_1258 or CP000822_1_2154 or CP000822_1_2300 or CP000822_1_2712 or CP000822_1_3019 or CP000822_1_3340 or CP000822_1_520
   MetaNetX MNXR102635

80. SERt2, EC 2.A.42.-.-
   H+ [extracellular space] + L-Serine [extracellular space] ⇌ H+ [cytosol] + L-Serine [cytosol]
   Genes: CP000822_1_116 or CP000822_1_1244 or CP000822_1_18 or CP000822_1_2154 or CP000822_1_2300 or CP000822_1_2712 or CP000822_1_3019 or CP000822_1_3462 or CP000822_1_3511 or CP000822_1_3755 or CP000822_1_4017 or CP000822_1_4032
   MetaNetX MNXR104352

81. L-serine via sodium symport (periplasm)
   Na+ [extracellular space] + L-Serine [extracellular space] ⇌ L-Serine [cytosol] + Na+ [cytosol]
   Genes: CP000822_1_116 or CP000822_1_1244 or CP000822_1_18 or CP000822_1_2154 or CP000822_1_2300 or CP000822_1_2712 or CP000822_1_3019 or CP000822_1_3462 or CP000822_1_3511 or CP000822_1_3755 or CP000822_1_4017 or CP000822_1_4032
   MetaNetX MNXR104346

82. Pantothenate reversible transport via proton symport
   H+ [extracellular space] + PAN [extracellular space] ⇌ H+ [cytosol] + PAN [cytosol]
   Genes: CP000822_1_3877

83. Pantothenate sodium symporter (periplasm)
   Na+ [extracellular space] + PAN [extracellular space] ⇌ PAN [cytosol] + Na+ [cytosol]
   Genes: CP000822_1_3877
   MetaNetX MNXR103054

84. Inorganic phosphate transporter, EC 2.A.20.-.-
   Phosphate [extracellular space] + 2 H+ [extracellular space] ⇌ Phosphate [cytosol] + 2 H+ [cytosol]
   Genes: CP000822_1_1734 or CP000822_1_3247 or CP000822_1_4103 or CP000822_1_5
   MetaNetX MNXR102872

85. INSt2r
   H+ [extracellular space] + Inosine [extracellular space] ⇌ H+ [cytosol] + Inosine [cytosol]
   Genes: CP000822_1_1394 or CP000822_1_326 or CP000822_1_3606
   MetaNetX MNXR100850

86. transport of inosine [extraorganism-cytosol](secondary symport)
   H+ [extracellular space] + Inosine [periplasm] ⇌ H+ [cytosol] + Inosine [cytosol]
   Genes: CP000822_1_1394 or CP000822_1_326 or CP000822_1_3606

87. ADNt2r
   H+ [extracellular space] + Adenosine [extracellular space] ⇌ H+ [cytosol] + Adenosine [cytosol]
   Genes: CP000822_1_1394 or CP000822_1_326 or CP000822_1_3606
   MetaNetX MNXR95461

88. transport of adenosine [extraorganism-cytosol](secondary symport)
   H+ [extracellular space] + Adenosine [periplasm] ⇌ H+ [cytosol] + Adenosine [cytosol]
   Genes: CP000822_1_1394 or CP000822_1_326 or CP000822_1_3606

89. Ammonia transport via diffusion
   NH3 [extracellular space] ⇌ NH3 [cytosol]
   Genes: CP000822_1_2246
   MetaNetX MNXR101950

90. glycolate transport via proton symport, reversible
   H+ [extracellular space] + Glycolate [extracellular space] ⇌ H+ [cytosol] + Glycolate [cytosol]
   Genes: CP000822_1_3525 or CP000822_1_4198
   MetaNetX MNXR100334

91. glycolate transport via sodium symport (periplasm)
   Na+ [extracellular space] + Glycolate [extracellular space] ⇌ Glycolate [cytosol] + Na+ [cytosol]
   Genes: CP000822_1_3525 or CP000822_1_4198

92. transport of glycolate [extraorganism-cytosol](secondary symport)
   H+ [extracellular space] + Glycolate [periplasm] ⇌ H+ [cytosol] + Glycolate [cytosol]
   Genes: CP000822_1_3525 or CP000822_1_4198

93. N-Acetyl-D-glucosamine transport via PEP:Pyr PTS
   Phosphoenolpyruvate [cytosol] + N-Acetyl-D-glucosamine [extracellular space] → Pyruvate [cytosol] + N-Acetyl-D-glucosamine 6-phosphate [cytosol]
   Genes: CP000822_1_1355 or CP000822_1_1622 or CP000822_1_2053 or CP000822_1_344 or CP000822_1_3773

94. N-acetylneuraminate proton symport
   H+ [extracellular space] + Neu5Ac [extracellular space] ⇌ H+ [cytosol] + Neu5Ac [cytosol]
   Genes: CP000822_1_3842
   MetaNetX MNXR95291

95. acetate reversible transport via proton symport, EC 2.A.1.13.-
   H+ [extracellular space] + Acetate [extracellular space] ⇌ H+ [cytosol] + Acetate [cytosol]
   Genes: CP000822_1_1202 or CP000822_1_138 or CP000822_1_161 or CP000822_1_2002 or CP000822_1_2162 or CP000822_1_2229 or CP000822_1_2230 or CP000822_1_2354 or CP000822_1_2355 or CP000822_1_2356 or CP000822_1_267 or CP000822_1_2796 or CP000822_1_2809 or CP000822_1_3127 or CP000822_1_3167 or CP000822_1_3177 or CP000822_1_3885 or CP000822_1_3886 or CP000822_1_4126 or CP000822_1_591 or CP000822_1_592 or CP000822_1_712 or CP000822_1_896
   MetaNetX MNXR95429

96. Na+/Acetate symport (periplasm)
   Na+ [extracellular space] + Acetate [extracellular space] ⇌ Acetate [cytosol] + Na+ [cytosol]
   Genes: CP000822_1_1202 or CP000822_1_138 or CP000822_1_161 or CP000822_1_2002 or CP000822_1_2162 or CP000822_1_2229 or CP000822_1_2230 or CP000822_1_2354 or CP000822_1_2355 or CP000822_1_2356 or CP000822_1_267 or CP000822_1_2796 or CP000822_1_2809 or CP000822_1_3127 or CP000822_1_3167 or CP000822_1_3177 or CP000822_1_3885 or CP000822_1_3886 or CP000822_1_4126 or CP000822_1_591 or CP000822_1_592 or CP000822_1_712 or CP000822_1_896

97. Transport of a-ketoglutarate, extracellular, EC 2.A.1.6.-
   2 H+ [extracellular space] + 2-Oxoglutarate [extracellular space] ⇌ 2 H+ [cytosol] + 2-Oxoglutarate [cytosol]
   Genes: CP000822_1_161 or CP000822_1_1957 or CP000822_1_2103 or CP000822_1_3127 or CP000822_1_3704 or CP000822_1_582
   MetaNetX MNXR95661

98. D-alanine transport via proton symport, EC 2.A.3.1.-
   H+ [extracellular space] + D-Alanine [extracellular space] ⇌ H+ [cytosol] + D-Alanine [cytosol]
   Genes: CP000822_1_116 or CP000822_1_1244 or CP000822_1_2154 or CP000822_1_2300 or CP000822_1_2712 or CP000822_1_3019
   MetaNetX MNXR97135

99. D-Alanine-Sodium symporter
   Na+ [extracellular space] + D-Alanine [extracellular space] ⇌ D-Alanine [cytosol] + Na+ [cytosol]
   Genes: CP000822_1_116 or CP000822_1_1244 or CP000822_1_2154 or CP000822_1_2300 or CP000822_1_2712 or CP000822_1_3019

100. cellobiose transport via PEP:Pyr PTS
   Phosphoenolpyruvate [cytosol] + CELB [extracellular space] → Pyruvate [cytosol] + cellobiose 6-phoshate [cytosol]
   Genes: CP000822_1_1466 or CP000822_1_1467 or CP000822_1_3390

101. D-fructose transport via PEP:Pyr PTS
   Phosphoenolpyruvate [cytosol] + D-Fructose [extracellular space] → Pyruvate [cytosol] + D-fructose-1-phosphate [cytosol]
   Genes: CP000822_1_1994 or CP000822_1_2531 or CP000822_1_2532 or CP000822_1_315 or CP000822_1_344 or CP000822_1_3492 or CP000822_1_510 or CP000822_1_512 or CP000822_1_970 or CP000822_1_971 or CP000822_1_972

102. Proline-specific permease
   H+ [extracellular space] + GABA [extracellular space] ⇌ H+ [cytosol] + GABA [cytosol]
   Genes: CP000822_1_116 or CP000822_1_1244 or CP000822_1_2154 or CP000822_1_2300 or CP000822_1_2712 or CP000822_1_3019 or CP000822_1_3340 or CP000822_1_520
   MetaNetX MNXR94994

103. transport of 4-aminobutyrate [extraorganism-cytosol](secondary symport)
   H+ [extracellular space] + GABA [periplasm] ⇌ H+ [cytosol] + GABA [cytosol]
   Genes: CP000822_1_116 or CP000822_1_1244 or CP000822_1_2154 or CP000822_1_2300 or CP000822_1_2712 or CP000822_1_3019 or CP000822_1_3340 or CP000822_1_520

104. D-glucosamine transport via PEP:Pyr PTS
   Phosphoenolpyruvate [cytosol] + GLUM [extracellular space] → Pyruvate [cytosol] + D-Glucosamine phosphate [cytosol]
   Genes: CP000822_1_1355 or CP000822_1_1622 or CP000822_1_2053 or CP000822_1_344 or CP000822_1_3773 or CP000822_1_970 or CP000822_1_971 or CP000822_1_972